De Novo Triacylglycerol Biosynthesis TG(20:0/a-17:0/a-17:0) (SMP0105609, PW106650)

Organism: Rattus norvegicus
Category: Metabolic

Summary:
A triglyceride (TG, triacylglycerol, TAG, or triacylglyceride) is an ester derived from glycerol and three fatty acids. Triglycerides are the main constituents of body fat in humans and other animals, as well as vegetable fat. They are also present in the blood to enable the bidirectional transference of adipose fat and blood glucose from the liver, and are a major component of human skin oils (Wikipedia). De novo biosynthesis of triglycerides is also known as the phosphatidic acid pathway, and it is mainly associated with the liver and adipose tissue. All membrane-localized enzymes are coloured dark green in the image. First, dihydroxyacetone phosphate (or glycerone phosphate) from glycolysis is used by the cytosolic enzyme glycerol-3-phosphate dehydrogenase [NAD(+)] to synthesize sn-glycerol 3-phosphate. Second, the mitochondrial outer membrane enzyme glycerol-3-phosphate acyltransferase esterifies an acyl-group to the sn-1 position of sn-glycerol 3-phosphate to form 1-acyl-sn-glycerol 3-phosphate (lysophosphatidic acid or LPA). The next three steps are localized to the endoplasmic reticulum membrane. The enzyme 1-acyl-sn-glycerol-3-phosphate acyltransferase converts LPA into phosphatidic acid (1,2-diacyl-sn-glycerol 3-phosphate) by esterifying an acyl-group to the sn-2 position of the glycerol backbone. Next, magnesium-dependent phosphatidate phosphatase catalyzes the conversion of phosphatidic acid into diacylglycerol. Last, the enzyme diacylglycerol O-acyltransferase synthesizes triacylglycerol from diacylglycerol and a fatty acyl-CoA.

Steps:
1. NADH + Dihydroxyacetone phosphate + Hydrogen Ion => NAD + Glycerol 3-phosphate; enzyme: Glycerol-3-phosphate dehydrogenase [NAD(+)], cytoplasmic (Gpd1l)
2. Eicosanoyl-CoA + Glycerol 3-phosphate => Coenzyme A + LPA(20:0/0:0); enzyme: Glycerol-3-phosphate acyltransferase 2, mitochondrial (Gpat2)
3. Transport: LPA(20:0/0:0) [Mitochondrial Outer Membrane] => LPA(20:0/0:0) [Endoplasmic Reticulum Membrane]
4. Anteisoheptadecanoyl-CoA + LPA(20:0/0:0) => Coenzyme A + PA(20:0/a-17:0); enzyme: 1-acylglycerol-3-phosphate O-acyltransferase 1
5. Water + PA(20:0/a-17:0) => DG(20:0/a-17:0/0:0) + Phosphate; enzyme: Lipin 2
6. Anteisoheptadecanoyl-CoA + DG(20:0/a-17:0/0:0) => Coenzyme A + TG(20:0/a-17:0/a-17:0); enzyme: Diacylglycerol O-acyltransferase (Dgat1)

Linked pathways:
Glycolysis via Dihydroxyacetone phosphate

Proteins:
Glycerol-3-phosphate dehydrogenase [NAD(+)] (Gpd1l, D3ZAP9); Glycerol-3-phosphate acyltransferase 2, mitochondrial (Gpat2, D3ZI76); 1-acylglycerol-3-phosphate O-acyltransferase 1; Lipin 2; Diacylglycerol O-acyltransferase 1 (Dgat1, Q9ERM3)

Metabolites:
Anteisoheptadecanoyl-CoA; Coenzyme A; DG(20:0/a-17:0/0:0); Dihydroxyacetone phosphate; Eicosanoyl-CoA; Glycerol 3-phosphate; Hydrogen Ion; LPA(20:0/0:0); NAD; NADH; PA(20:0/a-17:0); Phosphate; TG(20:0/a-17:0/a-17:0); Water